# Phosphatidylethanolamine Biosynthesis PE(22:4(7Z,10Z,13Z,16Z)/24:1(15Z)) (SMP0087899, PW088918)

Organism: Rattus norvegicus
Category: Metabolite Pathway / Metabolic
Propagated by homology from PW016622

## Summary
Phosphatidylethanolamines (PE) are a class of phospholipids that incorporate a phosphoric acid headgroup into a diacylglycerol backbone. They are the second most abundant phospholipid in eukaryotic cell membranes, and contrary to phosphatidylcholine, it is concentrated with phosphatidylserine in the cell membrane's inner leaflet. In the visualization, all enzymes that are dark green in colour are membrane-localized. The first pathway synthesizes phosphatidylethanolamine from ethanolamine via the Kennedy pathway. First, the cytosol-localized enzyme choline/ethanolamine kinase catalyzes the conversion of choline into phosphocholine. Second, choline-phosphate cytidylyltransferase, localized to the endoplasmic reticulum membrane, catalyzes the conversion of phosphocholine to CDP-choline. Last, choline/ethanolaminephosphotransferase catalyzes phosphatidylcholine biosynthesis from CDP-choline. It requires either magnesium or manganese ions as cofactors. Phosphatidylethanolamine is also synthesized from phosphatidylserine at the mitochondrial inner membrane by phosphatidylserine decarboxylase. Phosphatidylserine, itself, is synthesized using a base-exchange reaction with phosphatidylcholine. This reaction is catalyzed by phosphatidylserine synthase which is located in the endoplasmic reticulum membrane.

## Proteins
Phosphatidylserine decarboxylase proenzyme, mitochondrial (Pisd, D3ZAW2); Phosphatidylserine synthase 1 (Ptdss1, Q5PQL5); Ethanolamine-phosphate cytidylyltransferase (Pcyt2, O88637); Choline kinase alpha (Chka, Q01134); Cholinephosphotransferase 1 (Chpt1, Q66H21)

## Metabolites
Adenosine diphosphate; Adenosine triphosphate; CDP-Ethanolamine; Carbon dioxide; Choline; Cytidine monophosphate; Cytidine triphosphate; DG(22:4(7Z,10Z,13Z,16Z)/24:1(15Z)/0:0); Ethanolamine; Hydrogen Ion; L-Serine; O-Phosphoethanolamine; PC(22:4(7Z,10Z,13Z,16Z)/24:1(15Z)); PE(22:4(7Z,10Z,13Z,16Z)/24:1(15Z)); PS(22:4(7Z,10Z,13Z,16Z)/24:1(15Z)); Pyrophosphate

## Steps
1. PC(22:4(7Z,10Z,13Z,16Z)/24:1(15Z)) + L-Serine => PS(22:4(7Z,10Z,13Z,16Z)/24:1(15Z)) + Choline; catalysed by Phosphatidylserine synthase 1 (Ptdss1); EC 2.7.8.-
2. Transport: PS(22:4(7Z,10Z,13Z,16Z)/24:1(15Z)) [Endoplasmic Reticulum Membrane] => PS(22:4(7Z,10Z,13Z,16Z)/24:1(15Z)) [Mitochondrial Inner Membrane]
3. PS(22:4(7Z,10Z,13Z,16Z)/24:1(15Z)) => PE(22:4(7Z,10Z,13Z,16Z)/24:1(15Z)) + Carbon dioxide; catalysed by Phosphatidylserine decarboxylase proenzyme, mitochondrial (Pisd)
4. Transport: PE(22:4(7Z,10Z,13Z,16Z)/24:1(15Z)) [Endoplasmic Reticulum Membrane] => PE(22:4(7Z,10Z,13Z,16Z)/24:1(15Z)) [Mitochondrial Inner Membrane]
5. Ethanolamine + Adenosine triphosphate => Adenosine diphosphate + Hydrogen Ion + O-Phosphoethanolamine; catalysed by Choline/ethanolamine kinase (Chka); EC 2.7.1.82
6. Cytidine triphosphate + O-Phosphoethanolamine => CDP-Ethanolamine + Pyrophosphate; catalysed by Ethanolamine-phosphate cytidylyltransferase (Pcyt2); EC 2.7.7.14
7. CDP-Ethanolamine + DG(22:4(7Z,10Z,13Z,16Z)/24:1(15Z)/0:0) => Cytidine monophosphate + PE(22:4(7Z,10Z,13Z,16Z)/24:1(15Z)); catalysed by Cholinephosphotransferase 1 (Chpt1)

## Linked pathways
Phosphatidylcholine Biosynthesis via PC(22:4(7Z,10Z,13Z,16Z)/24:1(15Z))

## References
PMID 15057822, PMID 15632090, PMID 22673903, PMID 15489334, PMID 6862014, PMID 2618245